# Benzoate degradation - Alteromonas mediterranea U4
KEGG pathway amal00362
Organism: Alteromonas mediterranea U4 (Prokaryotes > Bacteria > other Gammaproteobacteria > Alteromonas)
Projected from a reference pathway through KEGG orthologs, so not all of it need apply to this organism.
Class: Metabolism > Xenobiotics biodegradation and metabolism

Reactions:
  2-Hydroxy-2,4-pentadienoate => 4-Hydroxy-2-oxopentanoate. 2-Hydroxy-2,4-pentadienoate + H2O <=> 4-Hydroxy-2-oxopentanoate (R02601, EC 4.2.1.80). Catalysed by 2-keto-4-pentenoate hydratase: I607_15790.
  3-Oxoadipyl-CoA => Succinyl-CoA + Acetyl-CoA. Succinyl-CoA + Acetyl-CoA <=> CoA + 3-Oxoadipyl-CoA (R00829, EC 2.3.1.16). Catalysed by acetyl-CoA acyltransferase: fadI (I607_05945), I607_08100.
  Parapyruvate => Pyruvate. Parapyruvate <=> 2 Pyruvate (R00008, EC 4.1.3.17). Catalysed by 4-hydroxy-4-methyl-2-oxoglutarate aldolase: I607_17540.
  3-Hydroxypimeloyl-CoA => 3-Oxopimeloyl-CoA. 3-Hydroxypimeloyl-CoA + NAD+ <=> 3-Oxopimeloyl-CoA + NADH + H+ (R05305, EC 1.1.1.35). Catalysed by 3-hydroxyacyl-CoA dehydrogenase / enoyl-CoA hydratase / 3-hydroxybutyryl-CoA epimerase: fadJ (I607_05950); 3-hydroxyacyl-CoA dehydrogenase: I607_08095.
  3-Oxopimeloyl-CoA => Glutaryl-CoA. 3-Oxopimeloyl-CoA + CoA <=> Glutaryl-CoA + Acetyl-CoA (R05586, EC 2.3.1.16). Catalysed by acetyl-CoA acyltransferase: fadI, I607_08100.
  Crotonoyl-CoA => (S)-3-Hydroxybutanoyl-CoA. (S)-3-Hydroxybutanoyl-CoA <=> Crotonoyl-CoA + H2O (R03026, EC 4.2.1.17). Catalysed by 3-hydroxyacyl-CoA dehydrogenase / enoyl-CoA hydratase / 3-hydroxybutyryl-CoA epimerase: fadJ.
  Acetoacetyl-CoA => Acetyl-CoA. 2 Acetyl-CoA <=> CoA + Acetoacetyl-CoA (R00238, EC 2.3.1.16, 2.3.1.9). Catalysed by acetyl-CoA C-acetyltransferase: I607_08100, I607_07760; acetyl-CoA acyltransferase: fadI, I607_08100.
  Glutaconyl-1-CoA => Crotonoyl-CoA. Glutaconyl-1-CoA <=> Crotonoyl-CoA + CO2 (R03028, EC 1.3.8.6, 7.2.4.5). Catalysed by carboxybiotin decarboxylase: I607_05280.
  4-Carboxy-4-hydroxy-2-oxoadipate <=> Oxaloacetate + Pyruvate (R00350, EC 4.1.3.17). Catalysed by 4-hydroxy-4-methyl-2-oxoglutarate aldolase: I607_17540.
